Nucleotide excision repair - Sulfitobacter sp. TCYB15
KEGG pathway suly03420
Organism: Sulfitobacter sp. TCYB15 (Prokaryotes > Bacteria > Alphaproteobacteria > Sulfitobacter)
Derived from the reference map by orthology, which does not show that the pathway is active here.
Only part of this genome's gene assignments is listed here.
Class: Genetic Information Processing > Replication and repair

Genes:
- ligA (ABM428_09165): DNA ligase (NAD+) [K01972; EC 6.5.1.2]
- polA (ABM428_01045): DNA polymerase I [K02335; EC 2.7.7.7]
- ABM428_11370: UvrD-helicase domain-containing protein [K03657; EC 5.6.2.4]
- uvrA (ABM428_07970): excinuclease ABC subunit A [K03701]
- uvrB (ABM428_03765): excinuclease ABC subunit B [K03702]
- uvrC (ABM428_13230): excinuclease ABC subunit C [K03703]
- mfd (ABM428_09415): transcription-repair coupling factor (superfamily II helicase) [K03723; EC 5.6.2.4]
